Biosynthesis of nucleotide sugars - Granulibacter bethesdensis CGDNIH2
KEGG pathway gbh01250
Organism: Granulibacter bethesdensis CGDNIH2 (Prokaryotes > Bacteria > Alphaproteobacteria > Granulibacter)
Genes are placed on KEGG's reference pathway by orthology. The organism may not use every step.
Only part of this genome's gene assignments is listed here.
Class: Pathway map

## UDP-MurNAc biosynthesis, Fru-6P => UDP-MurNAc (module M00995, complete in this genome)
1. D-Fructose 6-phosphate => D-Glucosamine 6-phosphate. L-Glutamine + D-Fructose 6-phosphate <=> L-Glutamate + D-Glucosamine 6-phosphate (R00768, EC 2.6.1.16). Catalysed by glutamine---fructose-6-phosphate transaminase (isomerizing): GbCGDNIH2_1238.
2. D-Glucosamine 6-phosphate => alpha-D-Glucosamine 1-phosphate. alpha-D-Glucosamine 1-phosphate <=> D-Glucosamine 6-phosphate (R02060, EC 5.4.2.10). Catalysed by phosphoglucosamine mutase: GbCGDNIH2_1112.
3. alpha-D-Glucosamine 1-phosphate => N-Acetyl-alpha-D-glucosamine 1-phosphate. Acetyl-CoA + alpha-D-Glucosamine 1-phosphate <=> CoA + N-Acetyl-alpha-D-glucosamine 1-phosphate (R05332, EC 2.3.1.157). Catalysed by bifunctional UDP-N-acetylglucosamine pyrophosphorylase / glucosamine-1-phosphate N-acetyltransferase: GbCGDNIH2_1239.
4. N-Acetyl-alpha-D-glucosamine 1-phosphate => UDP-N-acetyl-alpha-D-glucosamine. UTP + N-Acetyl-alpha-D-glucosamine 1-phosphate <=> Diphosphate + UDP-N-acetyl-alpha-D-glucosamine (R00416, EC 2.7.7.23). Catalysed by bifunctional UDP-N-acetylglucosamine pyrophosphorylase / glucosamine-1-phosphate N-acetyltransferase: GbCGDNIH2_1239.
5. UDP-N-acetyl-alpha-D-glucosamine => UDP-N-acetyl-3-(1-carboxyvinyl)-D-glucosamine. Phosphoenolpyruvate + UDP-N-acetyl-alpha-D-glucosamine <=> UDP-N-acetyl-3-(1-carboxyvinyl)-D-glucosamine + Orthophosphate (R00660, EC 2.5.1.7). Catalysed by UDP-N-acetylglucosamine 1-carboxyvinyltransferase: GbCGDNIH2_1036.
6. UDP-N-acetyl-3-(1-carboxyvinyl)-D-glucosamine => UDP-N-acetylmuramate. UDP-N-acetylmuramate + NAD+ <=> UDP-N-acetyl-3-(1-carboxyvinyl)-D-glucosamine + NADH + H+ (R03191, EC 1.3.1.98). Catalysed by UDP-N-acetylmuramate dehydrogenase: GbCGDNIH2_0427. Alternatively: UDP-N-acetylmuramate + NADP+ <=> UDP-N-acetyl-3-(1-carboxyvinyl)-D-glucosamine + NADPH + H+ (R03192, EC 1.3.1.98). Catalysed by UDP-N-acetylmuramate dehydrogenase: GbCGDNIH2_0427.

## dTDP-L-Rha biosynthesis, Glc-1P => dTDP-L-Rha (module M00793, complete in this genome)
1. D-Glucose 1-phosphate => dTDP-glucose. dTTP + D-Glucose 1-phosphate <=> Diphosphate + dTDP-glucose (R02328, EC 2.7.7.24). Catalysed by glucose-1-phosphate thymidylyltransferase: GbCGDNIH2_0103.
2. dTDP-glucose => dTDP-4-oxo-6-deoxy-D-glucose. dTDP-glucose <=> dTDP-4-oxo-6-deoxy-D-glucose + H2O (R06513, EC 4.2.1.46). Catalysed by dTDP-glucose 4,6-dehydratase: GbCGDNIH2_0102.
3. dTDP-4-oxo-6-deoxy-D-glucose <=> dTDP-4-dehydro-beta-L-rhamnose (R06514, EC 5.1.3.13). Catalysed by dTDP-4-dehydrorhamnose 3,5-epimerase: GbCGDNIH2_0104.
4. dTDP-4-dehydro-beta-L-rhamnose => dTDP-L-rhamnose. dTDP-L-rhamnose + NADP+ <=> dTDP-4-dehydro-beta-L-rhamnose + NADPH + H+ (R02777, EC 1.1.1.133). Catalysed by dTDP-4-dehydrorhamnose reductase: GbCGDNIH2_0105.

## GDP-Man biosynthesis, Fru-6P => GDP-Man (module M01000, complete in this genome)
1. D-Fructose 6-phosphate <=> D-Mannose 6-phosphate. D-Mannose 6-phosphate <=> D-Fructose 6-phosphate (R00772, EC 5.3.1.8). Catalysed by mannose-1-phosphate guanylyltransferase / mannose-6-phosphate isomerase: GbCGDNIH2_0356.
2. D-Mannose 6-phosphate <=> D-Mannose 1-phosphate (R01818, EC 5.4.2.8). Catalysed by phosphomannomutase: GbCGDNIH2_0590.
3. D-Mannose 1-phosphate => GDP-mannose. GTP + D-Mannose 1-phosphate <=> Diphosphate + GDP-mannose (R00885, EC 2.7.7.13). Catalysed by mannose-1-phosphate guanylyltransferase / mannose-6-phosphate isomerase: GbCGDNIH2_0356.

## GDP-D-Rha biosynthesis, GDP-Man => GDP-D-Rha (module M01018, complete in this genome)
1. GDP-mannose => GDP-4-dehydro-6-deoxy-D-mannose. GDP-mannose <=> GDP-4-dehydro-6-deoxy-D-mannose + H2O (R00888, EC 4.2.1.47). Catalysed by GDPmannose 4,6-dehydratase: GbCGDNIH2_2354.
2. GDP-4-dehydro-6-deoxy-D-mannose => GDP-6-deoxy-D-mannose. GDP-6-deoxy-D-mannose + NAD+ <=> GDP-4-dehydro-6-deoxy-D-mannose + NADH + H+ (R03397, EC 1.1.1.281). Catalysed by GDP-4-dehydro-6-deoxy-D-mannose reductase: GbCGDNIH2_1716. Alternatively: GDP-6-deoxy-D-mannose + NADP+ <=> GDP-4-dehydro-6-deoxy-D-mannose + NADPH + H+ (R03399, EC 1.1.1.281). Catalysed by GDP-4-dehydro-6-deoxy-D-mannose reductase: GbCGDNIH2_1716.

## UDP-GlcA/GalA biosynthesis, UDP-Glc => UDP-GlcA => UDP-GalA (module M00999, complete in this genome)
1. UDP-glucose => UDP-glucuronate. UDP-glucose + H2O + 2 NAD+ <=> UDP-glucuronate + 2 NADH + 2 H+ (R00286, EC 1.1.1.22). Catalysed by UDPglucose 6-dehydrogenase: GbCGDNIH2_2221.
2. UDP-glucuronate <=> UDP-D-galacturonate (R01385, EC 5.1.3.6). Catalysed by UDP-glucuronate 4-epimerase: GbCGDNIH2_0736.

## ADP-LDmanHep biosynthesis, sedoheptulose-7P => ADP-LDmanHep (module M00064, partly present)
1. Sedoheptulose 7-phosphate <=> D-glycero-beta-D-manno-Heptose 7-phosphate (R05645, EC 5.3.1.28). Catalysed by D-sedoheptulose 7-phosphate isomerase: GbCGDNIH2_1536.
2. D-glycero-beta-D-manno-Heptose 7-phosphate => D-glycero-beta-D-manno-Heptose 1,7-bisphosphate. ATP + D-glycero-beta-D-manno-Heptose 7-phosphate <=> ADP + D-glycero-beta-D-manno-Heptose 1,7-bisphosphate (R05646, EC 2.7.1.167). Catalysed by D-beta-D-heptose 7-phosphate kinase / D-beta-D-heptose 1-phosphate adenosyltransferase: GbCGDNIH2_0513.
3. D-glycero-beta-D-manno-Heptose 1,7-bisphosphate => D-glycero-beta-D-manno-Heptose 1-phosphate. Reaction R05647.
4. D-glycero-beta-D-manno-Heptose 1-phosphate => ADP-D-glycero-beta-D-manno-heptose. ATP + D-glycero-beta-D-manno-Heptose 1-phosphate <=> Diphosphate + ADP-D-glycero-beta-D-manno-heptose (R05644, EC 2.7.7.70). Catalysed by D-beta-D-heptose 7-phosphate kinase / D-beta-D-heptose 1-phosphate adenosyltransferase: GbCGDNIH2_0513.
5. ADP-D-glycero-beta-D-manno-heptose <=> ADP-L-glycero-beta-D-manno-heptose (R05176, EC 5.1.3.20). Catalysed by ADP-L-glycero-D-manno-heptose 6-epimerase: GbCGDNIH2_1533.

## CMP-KDO biosynthesis, ribulose-5P => CMP-KDO (module M00063, partly present)
1. D-Ribulose 5-phosphate => D-Arabinose 5-phosphate. D-Arabinose 5-phosphate <=> D-Ribulose 5-phosphate (R01530, EC 5.3.1.13). Catalysed by arabinose-5-phosphate isomerase: GbCGDNIH2_0700.
2. D-Arabinose 5-phosphate => 3-Deoxy-D-manno-octulosonate 8-phosphate. 3-Deoxy-D-manno-octulosonate 8-phosphate + Orthophosphate <=> Phosphoenolpyruvate + D-Arabinose 5-phosphate + H2O (R03254, EC 2.5.1.55). Catalysed by 2-dehydro-3-deoxyphosphooctonate aldolase (KDO 8-P synthase): GbCGDNIH2_0829.
3. 3-Deoxy-D-manno-octulosonate 8-phosphate => 3-Deoxy-D-manno-octulosonate. Reaction R03350.
4. 3-Deoxy-D-manno-octulosonate => CMP-3-deoxy-D-manno-octulosonate. CTP + 3-Deoxy-D-manno-octulosonate <=> Diphosphate + CMP-3-deoxy-D-manno-octulosonate (R03351, EC 2.7.7.38). Catalysed by 3-deoxy-manno-octulosonate cytidylyltransferase (CMP-KDO synthetase): GbCGDNIH2_1993.

## UDP-Glc biosynthesis, Glc => UDP-Glc (module M00549, partly present)
1. alpha-D-Glucose => alpha-D-Glucose 6-phosphate. ATP + alpha-D-Glucose <=> ADP + alpha-D-Glucose 6-phosphate (R01786, EC 2.7.1.2). Catalysed by glucokinase: GbCGDNIH2_0980. Alternatively: Polyphosphate + alpha-D-Glucose <=> Polyphosphate + alpha-D-Glucose 6-phosphate (R02189, EC 2.7.1.63). Catalysed by polyphosphate glucokinase: GbCGDNIH2_0537.
2. alpha-D-Glucose 6-phosphate => D-Glucose 1-phosphate. Reaction R00959.
3. D-Glucose 1-phosphate => UDP-glucose. UTP + D-Glucose 1-phosphate <=> Diphosphate + UDP-glucose (R00289, EC 2.7.7.9). Catalysed by UTP--glucose-1-phosphate uridylyltransferase: GbCGDNIH2_0589.

## UDP-MurNAc biosynthesis, anhMurNAc => UDP-MurNAc (module M00996, partly present)
1. 1,6-Anhydro-N-acetyl-beta-muramate => N-Acetylmuramic acid 6-phosphate. ATP + 1,6-Anhydro-N-acetyl-beta-muramate + H2O <=> ADP + N-Acetylmuramic acid 6-phosphate (R12755, EC 2.7.1.170). Catalysed by anhydro-N-acetylmuramic acid kinase: GbCGDNIH2_1947.
2. N-Acetylmuramic acid 6-phosphate => N-Acetylmuramate. Reaction R11785.
3. N-Acetylmuramate => N-Acetylmuramic acid alpha-1-phosphate. N-Acetylmuramate + ATP <=> N-Acetylmuramic acid alpha-1-phosphate + ADP (R11024, EC 2.7.1.221). Catalysed by N-acetylmuramate 1-kinase: GbCGDNIH2_2007.
4. N-Acetylmuramic acid alpha-1-phosphate => UDP-N-acetylmuramate. N-Acetylmuramic acid alpha-1-phosphate + UTP <=> UDP-N-acetylmuramate + Diphosphate (R11025, EC 2.7.7.99). Catalysed by N-acetyl-alpha-D-muramate 1-phosphate uridylyltransferase: GbCGDNIH2_2008.

## Further reactions
* UDP-2-acetamido-2-deoxy-alpha-D-ribo-hex-3-uluronate => UDP-2-acetamido-3-amino-2,3-dideoxy-alpha-D-glucuronate. UDP-2-acetamido-2-deoxy-alpha-D-ribo-hex-3-uluronate + L-Glutamate <=> UDP-2-acetamido-3-amino-2,3-dideoxy-alpha-D-glucuronate + 2-Oxoglutarate (R10141, EC 2.6.1.98). Catalysed by UDP-2-acetamido-2-deoxy-ribo-hexuluronate aminotransferase: GbCGDNIH2_0164.
* Sedoheptulose 7-phosphate <=> D-glycero-alpha-D-manno-Heptose 7-phosphate (R09769, EC 5.3.1.28). Catalysed by D-sedoheptulose 7-phosphate isomerase: GbCGDNIH2_1536.
* UDP-glucose <=> UDP-alpha-D-galactose (R00291, EC 5.1.3.2). Catalysed by UDP-glucose 4-epimerase: GbCGDNIH2_1626.
* D-Glucose 1-phosphate => ADP-glucose. ATP + D-Glucose 1-phosphate <=> Diphosphate + ADP-glucose (R00948, EC 2.7.7.27). Catalysed by glucose-1-phosphate adenylyltransferase: GbCGDNIH2_2340.
* alpha-D-Glucose 6-phosphate <=> D-Fructose 6-phosphate (R13199, EC 5.3.1.9). Catalysed by transaldolase / glucose-6-phosphate isomerase: GbCGDNIH2_0855.
* N-Acetyl-D-glucosamine => N-Acetyl-alpha-D-glucosamine 1-phosphate. N-Acetyl-D-glucosamine + ATP <=> N-Acetyl-alpha-D-glucosamine 1-phosphate + ADP (R08968, EC 2.7.1.162, 2.7.1.-). Catalysed by N-acetylmuramate 1-kinase: GbCGDNIH2_2007.
* D-Fructose => D-Fructose 6-phosphate. ATP + D-Fructose <=> ADP + D-Fructose 6-phosphate (R00760, EC 2.7.1.4). Catalysed by fructokinase: GbCGDNIH2_0217.

## Modules complete in this genome
* dTDP-L-Rha biosynthesis, Glc-1P => dTDP-L-Rha (M00793)
* UDP-GlcNAc biosynthesis, prokaryotes, Fru-6P => UDP-GlcNAc (M00909)
* UDP-MurNAc biosynthesis, Fru-6P => UDP-MurNAc (M00995)
* UDP-GlcA/GalA biosynthesis, UDP-Glc => UDP-GlcA => UDP-GalA (M00999)
* GDP-Man biosynthesis, Fru-6P => GDP-Man (M01000)
* GDP-D-Rha biosynthesis, GDP-Man => GDP-D-Rha (M01018)
